A KEGG organism pathway
Organism: Streptomyces xanthii (Prokaryotes > Bacteria > Actinomycetota > Streptomyces) (part 2 of 3)
Projected from a reference pathway through KEGG orthologs, so not all of it need apply to this organism.

Further reactions:
* 2-Hydroxymuconate <=> gamma-Oxalocrotonate (R03966, EC 5.3.2.6). Catalysed by 4-oxalocrotonate tautomerase: IAG42_36250.
* 2-Hydroxy-5-methyl-cis,cis-muconate <=> 2-Oxo-5-methyl-cis-muconate (R05389, EC 5.3.2.6). Catalysed by 4-oxalocrotonate tautomerase: IAG42_36250.
* (2S)-Ethylmalonyl-CoA <=> (2R)-Ethylmalonyl-CoA (R09979, EC 5.1.99.1). Catalysed by methylmalonyl-CoA/ethylmalonyl-CoA epimerase: mce.
* (2R)-Ethylmalonyl-CoA <=> (2S)-Methylsuccinyl-CoA (R09292, EC 5.4.99.63). Catalysed by ethylmalonyl-CoA mutase: IAG42_06405.
* Glycine <=> L-Serine. 5,10-Methylenetetrahydrofolate + Glycine + H2O <=> Tetrahydrofolate + L-Serine (R00945, EC 2.1.2.1). Catalysed by glycine hydroxymethyltransferase: IAG42_07470, IAG42_10495, IAG42_11090, IAG42_13540.
* D-Glycerate <=> 2-Phospho-D-glycerate. D-Glycerate + ATP <=> 2-Phospho-D-glycerate + ADP (R08572, EC 2.7.1.165). Catalysed by glycerate 2-kinase: IAG42_06435.
* 2-Phospho-D-glycerate <=> Phosphoenolpyruvate. 2-Phospho-D-glycerate <=> Phosphoenolpyruvate + H2O (R00658, EC 4.2.1.11). Catalysed by enolase 1/2/3: eno (IAG42_20875).
* Acetate <=> Acetyl-CoA. ATP + Acetate + CoA <=> AMP + Diphosphate + Acetyl-CoA (R00235, EC 6.2.1.1). Catalysed by acetyl-CoA synthetase: IAG42_07065, acs (IAG42_19300), IAG42_37150.
* 10-Formyltetrahydrofolate <=> 5,10-Methenyltetrahydrofolate. 5,10-Methenyltetrahydrofolate + H2O <=> 10-Formyltetrahydrofolate + H+ (R01655, EC 3.5.4.9). Catalysed by methylenetetrahydrofolate dehydrogenase (NADP+) / methenyltetrahydrofolate cyclohydrolase: IAG42_13645.
* 5,10-Methenyltetrahydrofolate <=> 5,10-Methylenetetrahydrofolate. 5,10-Methylenetetrahydrofolate + NADP+ <=> 5,10-Methenyltetrahydrofolate + NADPH (R01220, EC 1.5.1.5). Catalysed by methylenetetrahydrofolate dehydrogenase (NADP+) / methenyltetrahydrofolate cyclohydrolase: IAG42_13645.
* 5,10-Methylenetetrahydrofolate <=> 5-Methyltetrahydrofolate. 5-Methyltetrahydrofolate + NAD+ <=> 5,10-Methylenetetrahydrofolate + NADH + H+ (R07168, EC 1.5.1.54). Catalysed by methylenetetrahydrofolate reductase (NADH): metF (IAG42_26105), metF (IAG42_36525).
* L-Lysine <=> Cadaverine. L-Lysine <=> Cadaverine + CO2 (R00462, EC 4.1.1.18). Catalysed by lysine decarboxylase: desA (IAG42_22700).
* Maleic acid <=> Fumarate (R01087, EC 5.2.1.1). Catalysed by maleate isomerase: IAG42_05735, IAG42_22500.
* (2R)-O-Phospho-3-sulfolactate <=> (2R)-3-Sulfolactate. (2R)-O-Phospho-3-sulfolactate + H2O <=> (2R)-3-Sulfolactate + Orthophosphate (R05789, EC 3.1.3.71). Catalysed by 2-phosphosulfolactate phosphatase: IAG42_33140.
* (2R)-3-Sulfolactate <=> 3-Sulfopyruvate. (2R)-3-Sulfolactate + NAD+ <=> 3-Sulfopyruvate + NADH + H+ (R07136, EC 1.1.1.37). Catalysed by malate dehydrogenase: IAG42_13630.
* D-Galactonate <=> 2-Dehydro-3-deoxy-D-galactonate. D-Galactonate <=> 2-Dehydro-3-deoxy-D-galactonate + H2O (R03033, EC 4.2.1.6). Catalysed by galactonate dehydratase: IAG42_24525.
* 5-Carboxymethyl-2-hydroxymuconate <=> 5-Carboxy-2-oxohept-3-enedioate (R04379, EC 5.3.3.10). Catalysed by 5-carboxymethyl-2-hydroxymuconate isomerase: IAG42_01640, IAG42_25535.
* 3-Oxopropanoate <=> Acetyl-CoA. 3-Oxopropanoate + CoA + NAD+ <=> Acetyl-CoA + CO2 + NADH + H+ (R00705, EC 1.2.1.18, 1.2.1.27). Catalysed by malonate-semialdehyde dehydrogenase (acetylating) / methylmalonate-semialdehyde dehydrogenase: mmsA (IAG42_23040).
* 3-Oxopropanoate <=> Acetyl-CoA. 3-Oxopropanoate + CoA + NADP+ <=> Acetyl-CoA + CO2 + NADPH + H+ (R00706, EC 1.2.1.18). Catalysed by malonate-semialdehyde dehydrogenase (acetylating) / methylmalonate-semialdehyde dehydrogenase: mmsA.
* 2-Oxo-2,3-dihydrofuran-5-acetate <=> 3-Oxoadipate. 2-Oxo-2,3-dihydrofuran-5-acetate + H2O <=> 3-Oxoadipate (R02991, EC 3.1.1.24). Catalysed by 3-oxoadipate enol-lactonase / 4-carboxymuconolactone decarboxylase: pcaC (IAG42_06650), IAG42_12350.
* Thiosulfate <=> Tetrathionate. 2 Thiosulfate + Decylubiquinone <=> Tetrathionate + Decylubiquinol (R07177, EC 1.8.5.2). Catalysed by thiosulfate dehydrogenase (quinone) large subunit: IAG42_13825, IAG42_15215.
* (Z)-But-2-ene-1,2,3-tricarboxylate <=> (2S,3R)-3-Hydroxybutane-1,2,3-tricarboxylate. (2S,3R)-3-Hydroxybutane-1,2,3-tricarboxylate <=> (Z)-But-2-ene-1,2,3-tricarboxylate + H2O (R04425, EC 4.2.1.99). Catalysed by aconitate hydratase A / 2-methylisocitrate dehydratase: acnA.
* Acetaldehyde <=> Acetate. Acetaldehyde + NAD+ + H2O <=> Acetate + NADH + H+ (R00710, EC 1.2.1.3). Catalysed by aldehyde dehydrogenase (NAD+): IAG42_03465, IAG42_13135, IAG42_19505, IAG42_24980, IAG42_28415.
* Acetate <=> Acetyl-CoA. ATP + Acetate + CoA <=> ADP + Acetyl-CoA + Orthophosphate (R00229, EC 6.2.1.13). Catalysed by acetate---CoA ligase (ADP-forming): IAG42_15235.
* Acetaldehyde <=> Acetate. Acetaldehyde + NADP+ + H2O <=> Acetate + NADPH + H+ (R00711, EC 1.2.1.-). Catalysed by aldehyde dehydrogenase: IAG42_02190.
* Glycolate <=> Glyoxylate. Glycolate + Oxygen <=> Glyoxylate + Hydrogen peroxide (R00475, EC 1.1.3.15). Catalysed by glycolate dehydrogenase FAD-linked subunit: IAG42_21775.
* Glycolate <=> Glyoxylate. Glycolate + Acceptor <=> Glyoxylate + Reduced acceptor (R00476, EC 1.1.99.14). Catalysed by glycolate dehydrogenase FAD-linked subunit: IAG42_21775.
* Fumarate + Acetoacetate <=> 4-Fumarylacetoacetate. Acetoacetate + Fumarate <=> 4-Fumarylacetoacetate + H2O (R01364, EC 3.7.1.2). Catalysed by fumarylacetoacetase: fahA (IAG42_14685).
* (S)-Malate <=> Glyoxylate. (S)-Malate + CoA <=> Acetyl-CoA + H2O + Glyoxylate (R00472, EC 2.3.3.9). Catalysed by malate synthase: IAG42_06870.
* Pyruvate <=> Phosphoenolpyruvate. ATP + Pyruvate <=> ADP + Phosphoenolpyruvate (R00200, EC 2.7.1.40). Catalysed by pyruvate kinase: pyk (IAG42_10785), pyk (IAG42_26775).
* Phosphonoacetate <=> Acetate. Phosphonoacetate + H2O <=> Acetate + Orthophosphate (R00318, EC 3.11.1.2). Catalysed by phosphonoacetate hydrolase: phnA (IAG42_18295).
* Phosphoenolpyruvate <=> Enolpyruvoyl-2-diphospho-5'-guanosine. Phosphoenolpyruvate + GTP <=> Enolpyruvoyl-2-diphospho-5'-guanosine + Diphosphate (R12646, EC 2.7.7.105). Catalysed by 2-phospho-L-lactate/phosphoenolpyruvate guanylyltransferase: cofC.
* Enolpyruvoyl-2-diphospho-5'-guanosine + 7,8-Didemethyl-8-hydroxy-5-deazariboflavin <=> Dehydro coenzyme F420-0. Enolpyruvoyl-2-diphospho-5'-guanosine + 7,8-Didemethyl-8-hydroxy-5-deazariboflavin <=> GMP + Dehydro coenzyme F420-0 (R12648, EC 2.7.8.28). Catalysed by LPPG:FO 2-phospho-L-lactate transferase: IAG42_21215.
* Dehydro coenzyme F420-0 <=> Coenzyme F420-0. Coenzyme F420-0 + FMN <=> Dehydro coenzyme F420-0 + Reduced FMN (R12720, EC 1.3.8.17). Catalysed by dehydro coenzyme F420 reductase / coenzyme F420-0:L-glutamate ligase / coenzyme F420-1:gamma-L-glutamate ligase: IAG42_21210.
* Pyruvate <=> Acetyl-CoA. Pyruvate + CoA + NAD+ <=> Acetyl-CoA + CO2 + NADH + H+ (R00209, EC 1.2.1.104). Catalysed by pyruvate dehydrogenase E1 component: aceE (IAG42_24645), aceE (IAG42_25725); dihydrolipoyl dehydrogenase: lpdA (IAG42_04755), lpdA (IAG42_25740); pyruvate dehydrogenase E2 component (dihydrolipoyllysine-residue acetyltransferase): sucB (IAG42_25735).
* Succinate semialdehyde <=> Succinate. Succinate semialdehyde + NAD+ + H2O <=> Succinate + NADH + H+ (R00713, EC 1.2.1.16). Catalysed by succinate-semialdehyde dehydrogenase / glutarate-semialdehyde dehydrogenase: IAG42_00440, IAG42_02140, IAG42_04865, IAG42_13870.
* Succinate semialdehyde <=> Succinate. Succinate semialdehyde + NADP+ + H2O <=> Succinate + NADPH + H+ (R00714, EC 1.2.1.16, 1.2.1.79). Catalysed by succinate-semialdehyde dehydrogenase / glutarate-semialdehyde dehydrogenase: IAG42_00440, IAG42_02140, IAG42_04865, IAG42_13870.
* (S)-3-Hydroxybutanoyl-CoA <=> Acetoacetyl-CoA. (S)-3-Hydroxybutanoyl-CoA + NADP+ <=> Acetoacetyl-CoA + NADPH + H+ (R01976, EC 1.1.1.157). Catalysed by 3-hydroxybutyryl-CoA dehydrogenase: IAG42_06385, IAG42_10985, IAG42_18065, IAG42_29150.
* Oxaloacetate <=> Phosphoenolpyruvate. GTP + Oxaloacetate <=> GDP + Phosphoenolpyruvate + CO2 (R00431, EC 4.1.1.32). Catalysed by phosphoenolpyruvate carboxykinase (GTP): IAG42_12855.
* Oxaloacetate <=> Phosphoenolpyruvate. ITP + Oxaloacetate <=> IDP + Phosphoenolpyruvate + CO2 (R00726, EC 4.1.1.32). Catalysed by phosphoenolpyruvate carboxykinase (GTP): IAG42_12855.
* Adipate semialdehyde <=> Adipate. Adipate semialdehyde + NADP+ + H2O <=> Adipate + NADPH + H+ (R05099, EC 1.2.1.4). Catalysed by NADP-dependent aldehyde dehydrogenase: IAG42_27470.
* L-Glutamate <=> L-Glutamine. 2 L-Glutamate + NADP+ <=> L-Glutamine + 2-Oxoglutarate + NADPH + H+ (R00114, EC 1.4.1.13). Catalysed by glutamate synthase (NADPH) large chain: gltB; glutamate synthase (NADPH) small chain: IAG42_26515, IAG42_27000.
* L-Glutamate <=> 2-Oxoglutarate. L-Glutamate + NAD+ + H2O <=> 2-Oxoglutarate + Ammonia + NADH + H+ (R00243, EC 1.4.1.2, 1.4.1.3). Catalysed by glutamate dehydrogenase (NAD(P)+): IAG42_05240; glutamate dehydrogenase: IAG42_21420.
* 2-Oxoglutarate <=> Succinyl-CoA. 2-Oxoglutarate + CoA + NAD+ <=> Succinyl-CoA + CO2 + NADH + H+ (R08549, EC 1.2.1.105). Catalysed by dihydrolipoyl dehydrogenase: lpdA; multifunctional 2-oxoglutarate metabolism enzyme: IAG42_11360.
* L-Glutamate <=> 4-Aminobutanoate. L-Glutamate <=> 4-Aminobutanoate + CO2 (R00261, EC 4.1.1.15). Catalysed by glutamate decarboxylase: IAG42_19535.
* 4-Aminobutanoate <=> Succinate semialdehyde. 4-Aminobutanoate + 2-Oxoglutarate <=> Succinate semialdehyde + L-Glutamate (R01648, EC 2.6.1.19). Catalysed by 4-aminobutyrate aminotransferase: IAG42_04870, IAG42_06560; 4-aminobutyrate aminotransferase / (S)-3-amino-2-methylpropionate transaminase / 5-aminovalerate transaminase: gabT.
* L-Glutamate <=> L-Glutamyl-tRNA(Glu). tRNA(Glu) + L-Glutamate + ATP <=> L-Glutamyl-tRNA(Glu) + Diphosphate + AMP (R05578, EC 6.1.1.17). Catalysed by glutamyl-tRNA synthetase: IAG42_09915.
* L-Glutamyl-tRNA(Glu) <=> (S)-4-Amino-5-oxopentanoate. L-Glutamyl-tRNA(Glu) + NADPH + H+ <=> (S)-4-Amino-5-oxopentanoate + tRNA(Glu) + NADP+ (R04109, EC 1.2.1.70). Catalysed by glutamyl-tRNA reductase: IAG42_19980.
* (S)-4-Amino-5-oxopentanoate <=> 5-Aminolevulinate. 5-Aminolevulinate <=> (S)-4-Amino-5-oxopentanoate (R02272, EC 5.4.3.8). Catalysed by glutamate-1-semialdehyde 2,1-aminomutase: IAG42_07210, hemL (IAG42_15015).
* 5-Aminolevulinate <=> Porphobilinogen. 2 5-Aminolevulinate <=> Porphobilinogen + 2 H2O (R00036, EC 4.2.1.24). Catalysed by porphobilinogen synthase: hemB (IAG42_19995).
* Porphobilinogen <=> Hydroxymethylbilane. 4 Porphobilinogen + H2O <=> Hydroxymethylbilane + 4 Ammonia (R00084, EC 2.5.1.61). Catalysed by hydroxymethylbilane synthase: hemC (IAG42_19985).
* Hydroxymethylbilane <=> Uroporphyrinogen III. Hydroxymethylbilane <=> Uroporphyrinogen III + H2O (R03165, EC 4.2.1.75). Catalysed by uroporphyrinogen-III synthase: IAG42_21615; uroporphyrinogen III methyltransferase / synthase: IAG42_19990.
* Uroporphyrinogen III <=> Precorrin 2. 2 S-Adenosyl-L-methionine + Uroporphyrinogen III <=> 2 S-Adenosyl-L-homocysteine + Precorrin 2 (R03194, EC 2.1.1.107). Catalysed by uroporphyrin-III C-methyltransferase / precorrin-2 dehydrogenase / sirohydrochlorin ferrochelatase: cobA (IAG42_29330); uroporphyrinogen III methyltransferase / synthase: IAG42_19990.
* Precorrin 2 <=> Sirohydrochlorin. Precorrin 2 + NAD+ <=> Sirohydrochlorin + NADH + H+ (R03947, EC 1.3.1.76). Catalysed by uroporphyrin-III C-methyltransferase / precorrin-2 dehydrogenase / sirohydrochlorin ferrochelatase: cobA.
* 3-Phospho-D-glycerate <=> 3-Phosphonooxypyruvate. 3-Phospho-D-glycerate + NAD+ <=> 3-Phosphonooxypyruvate + NADH + H+ (R01513, EC 1.1.1.95). Catalysed by D-3-phosphoglycerate dehydrogenase / 2-oxoglutarate reductase: IAG42_10240.
* D-Fructose 6-phosphate <=> D-Fructose 1,6-bisphosphate. Diphosphate + D-Fructose 6-phosphate <=> Orthophosphate + D-Fructose 1,6-bisphosphate (R00764, EC 2.7.1.90). Catalysed by ATP-dependent phosphofructokinase / diphosphate-dependent phosphofructokinase: IAG42_10770, IAG42_30870.
* D-Ribose 5-phosphate <=> 5-Phospho-alpha-D-ribose 1-diphosphate. ATP + D-Ribose 5-phosphate <=> AMP + 5-Phospho-alpha-D-ribose 1-diphosphate (R01049, EC 2.7.6.1). Catalysed by ribose-phosphate pyrophosphokinase: IAG42_20685.
* Hydrogen sulfide + O-Acetyl-L-serine <=> Acetate + L-Cysteine. O-Acetyl-L-serine + Hydrogen sulfide <=> L-Cysteine + Acetate (R00897, EC 2.5.1.47). Catalysed by cysteine synthase: IAG42_31920, IAG42_37125.
* L-Serine <=> 5,10-Methylenetetrahydromethanopterin. L-Serine + 5,6,7,8-Tetrahydromethanopterin <=> 5,10-Methylenetetrahydromethanopterin + Glycine + H2O (R09099, EC 2.1.2.1). Catalysed by glycine hydroxymethyltransferase: IAG42_07470, IAG42_10495, IAG42_11090, IAG42_13540.
* 2-Phospho-D-glycerate <=> 3-Phospho-D-glycerate (R01518, EC 5.4.2.11). Catalysed by 2,3-bisphosphoglycerate-dependent phosphoglycerate mutase: IAG42_16200.
* alpha-D-Glucose 6-phosphate <=> beta-D-Fructose 6-phosphate (R02740, EC 5.3.1.9). Catalysed by glucose-6-phosphate isomerase: pgi.
* Homogentisate <=> 4-Maleylacetoacetate. Homogentisate + Oxygen <=> 4-Maleylacetoacetate (R02519, EC 1.13.11.5). Catalysed by homogentisate 1,2-dioxygenase: hmgA (IAG42_28355).
* Benzene-1,2,4-triol <=> 2-Maleylacetate. Benzene-1,2,4-triol + Oxygen <=> 2-Maleylacetate (R03891, EC 1.13.11.37). Catalysed by hydroxyquinol 1,2-dioxygenase: IAG42_02970.
* Benzene-1,2,4-triol <=> 3-Hydroxy-cis,cis-muconate. Benzene-1,2,4-triol + Oxygen <=> 3-Hydroxy-cis,cis-muconate (R04061, EC 1.13.11.37). Catalysed by hydroxyquinol 1,2-dioxygenase: IAG42_02970.
* Maleylpyruvate <=> 3-Fumarylpyruvate (R03868, EC 5.2.1.4). Catalysed by maleylpyruvate isomerase: IAG42_27130.
* 4-Hydroxybenzoate <=> Phenol. 4-Hydroxybenzoate <=> Phenol + CO2 (R01238, EC 4.1.1.61). Catalysed by flavin prenyltransferase: IAG42_14915.
* 3,4-Dihydroxybenzoate <=> 3-Carboxy-cis,cis-muconate. 3,4-Dihydroxybenzoate + Oxygen <=> 3-Carboxy-cis,cis-muconate (R01631, EC 1.13.11.3). Catalysed by protocatechuate 3,4-dioxygenase, alpha subunit: pcaG (IAG42_12360); protocatechuate 3,4-dioxygenase, beta subunit: pcaH (IAG42_12365).
* Formate <=> CO2. Formate + NAD+ <=> H+ + CO2 + NADH (R00519, EC 1.17.1.9). Catalysed by formate dehydrogenase major subunit: fdhF (IAG42_00820); formate dehydrogenase iron-sulfur subunit: IAG42_00825.
* 4-Hydroxybenzoate <=> 3,4-Dihydroxybenzoate. 4-Hydroxybenzoate + Oxygen + NADPH + H+ <=> 3,4-Dihydroxybenzoate + NADP+ + H2O (R01298, EC 1.14.13.2). Catalysed by p-hydroxybenzoate 3-monooxygenase: IAG42_12340.
* S-(Hydroxymethyl)glutathione <=> S-Formylglutathione. S-(Hydroxymethyl)glutathione + NAD+ <=> S-Formylglutathione + NADH + H+ (R06983, EC 1.1.1.284). Catalysed by S-(hydroxymethyl)glutathione dehydrogenase / alcohol dehydrogenase: IAG42_25120.
* D-Gluconic acid <=> 6-Phospho-D-gluconate. ATP + D-Gluconic acid <=> ADP + 6-Phospho-D-gluconate (R01737, EC 2.7.1.12). Catalysed by gluconokinase: IAG42_28570.
* L-Aspartate 4-semialdehyde <=> (2S,4S)-4-Hydroxy-2,3,4,5-tetrahydrodipicolinate. L-Aspartate 4-semialdehyde + Pyruvate <=> (2S,4S)-4-Hydroxy-2,3,4,5-tetrahydrodipicolinate + H2O (R10147, EC 4.3.3.7). Catalysed by 4-hydroxy-tetrahydrodipicolinate synthase: IAG42_01305, dapA (IAG42_08990), dapA (IAG42_27375).
* L-2,4-Diaminobutanoate <=> 1,3-Diaminopropane. L-2,4-Diaminobutanoate <=> 1,3-Diaminopropane + CO2 (R07650, EC 4.1.1.86). Catalysed by L-2,4-diaminobutyrate decarboxylase: desA.
* Ectoine <=> 5-Hydroxyectoine. Ectoine + 2-Oxoglutarate + Oxygen <=> 5-Hydroxyectoine + Succinate + CO2 (R08050, EC 1.14.11.55). Catalysed by ectoine hydroxylase: thpD (IAG42_27490).
* 3-Hydroxypimeloyl-CoA <=> 3-Oxopimeloyl-CoA. 3-Hydroxypimeloyl-CoA + NAD+ <=> 3-Oxopimeloyl-CoA + NADH + H+ (R05305, EC 1.1.1.35). Catalysed by 3-hydroxyacyl-CoA dehydrogenase / enoyl-CoA hydratase / 3-hydroxybutyryl-CoA epimerase: IAG42_05495.
* 3-Oxopimeloyl-CoA <=> Glutaryl-CoA. 3-Oxopimeloyl-CoA + CoA <=> Glutaryl-CoA + Acetyl-CoA (R05586, EC 2.3.1.16). Catalysed by acetyl-CoA acyltransferase: IAG42_08060, IAG42_25075, IAG42_30465.
* Xanthine <=> Urate. Xanthine + NAD+ + H2O <=> Urate + NADH + H+ (R02103, EC 1.17.1.4). Catalysed by xanthine dehydrogenase YagR molybdenum-binding subunit: IAG42_31310; xanthine dehydrogenase YagS FAD-binding subunit: IAG42_31305; xanthine dehydrogenase small subunit: IAG42_07235; xanthine dehydrogenase large subunit: xdhB (IAG42_07230); xanthine dehydrogenase YagT iron-sulfur-binding subunit: IAG42_31300.
* Urate <=> 5-Hydroxyisourate. Urate + Oxygen + H2O <=> 5-Hydroxyisourate + Hydrogen peroxide (R02106, EC 1.7.3.3). Catalysed by urate oxidase: pucL (IAG42_07000), pucL (IAG42_33225).
* 5-Hydroxyisourate <=> 5-Hydroxy-2-oxo-4-ureido-2,5-dihydro-1H-imidazole-5-carboxylate. 5-Hydroxyisourate + H2O <=> 5-Hydroxy-2-oxo-4-ureido-2,5-dihydro-1H-imidazole-5-carboxylate (R06601, EC 3.5.2.17). Catalysed by 5-hydroxyisourate hydrolase: uraH (IAG42_07005).
* 5-Hydroxy-2-oxo-4-ureido-2,5-dihydro-1H-imidazole-5-carboxylate <=> (S)-Allantoin. 5-Hydroxy-2-oxo-4-ureido-2,5-dihydro-1H-imidazole-5-carboxylate <=> (S)-Allantoin + CO2 (R06604, EC 4.1.1.97). Catalysed by 2-oxo-4-hydroxy-4-carboxy-5-ureidoimidazoline decarboxylase: uraD (IAG42_07010), IAG42_13410.
* (S)-Allantoin <=> Allantoate. (S)-Allantoin + H2O <=> Allantoate (R02425, EC 3.5.2.5). Catalysed by allantoinase: allB (IAG42_06820).
* Allantoate <=> (S)-Ureidoglycolate + Urea. Allantoate + H2O <=> (S)-Ureidoglycolate + Urea (R02422, EC 3.5.3.4). Catalysed by allantoicase: alc (IAG42_23415).
* Urea <=> HCO3- + Ammonia. Urea + 2 H2O <=> HCO3- + 2 Ammonia (R13420, EC 3.5.1.5). Catalysed by urease subunit alpha: IAG42_10145, IAG42_30820; urease subunit beta: IAG42_30815; urease subunit gamma: IAG42_30810; urease subunit gamma/beta: ureA (IAG42_10150).
* Ammonia <=> L-Glutamine. ATP + L-Glutamate + Ammonia <=> ADP + Orthophosphate + L-Glutamine (R00253, EC 6.3.1.2). Catalysed by glutamine synthetase: IAG42_25455, IAG42_25590, glnA (IAG42_25620), IAG42_29045.
* (S)-Allantoin <=> (R)(-)-Allantoin (R03925, EC 5.1.99.3). Catalysed by allantoin racemase: IAG42_31415.
* 1,3,7-Trimethyluric acid <=> 3,6,8-Trimethylallantoin. 1,3,7-Trimethyluric acid + Oxygen + 2 H2O <=> 3,6,8-Trimethylallantoin + CO2 + Hydrogen peroxide (R07981, EC 1.7.3.3). Catalysed by urate oxidase: pucL.
* Acrylic acid <=> Acrylamide. Acrylic acid + Ammonia <=> Acrylamide + H2O (R05551, EC 3.5.1.4). Catalysed by amidase: IAG42_02960, IAG42_04075, IAG42_05750, IAG42_34280, IAG42_35755.
* Acrylamide <=> Acrylonitrile. Acrylamide <=> Acrylonitrile + H2O (R05379, EC 4.2.1.84). Catalysed by nitrile hydratase subunit alpha: nthA (IAG42_21765).
* O-Succinyl-L-homoserine + Hydrogen sulfide <=> L-Homocysteine + Succinate (R01288, EC 2.5.1.48). Catalysed by cystathionine gamma-synthase: IAG42_12965.
* 3-Oxoadipate <=> 2-Maleylacetate. 3-Oxoadipate + NAD+ <=> 2-Maleylacetate + NADH + H+ (R02988, EC 1.3.1.32). Catalysed by maleylacetate reductase: IAG42_02975.
* 3-Oxoadipate <=> 2-Maleylacetate. 3-Oxoadipate + NADP+ <=> 2-Maleylacetate + NADPH + H+ (R02989, EC 1.3.1.32). Catalysed by maleylacetate reductase: IAG42_02975.
* 3-Oxoadipate <=> 3-Oxoadipyl-CoA. Succinyl-CoA + 3-Oxoadipate <=> Succinate + 3-Oxoadipyl-CoA (R02990, EC 2.8.3.6). Catalysed by 3-oxoadipate CoA-transferase, alpha subunit: IAG42_12330; 3-oxoadipate CoA-transferase, beta subunit: IAG42_12325.
* Anthranilate <=> Anthraniloyl-CoA. ATP + Anthranilate + CoA <=> AMP + Diphosphate + Anthraniloyl-CoA (R00982, EC 6.2.1.32). Catalysed by 2-aminobenzoate-CoA ligase: IAG42_08185.
* Anthraniloyl-CoA <=> 2-Amino-5-oxocyclohex-1-enecarbonyl-CoA. Anthraniloyl-CoA + Oxygen + 2 NADH + 2 H+ <=> 2-Amino-5-oxocyclohex-1-enecarbonyl-CoA + H2O + 2 NAD+ (R03998, EC 1.14.13.40). Catalysed by anthraniloyl-CoA monooxygenase: IAG42_08195.
* Anthraniloyl-CoA <=> 2-Amino-5-oxocyclohex-1-enecarbonyl-CoA. Anthraniloyl-CoA + Oxygen + 2 NADPH + 2 H+ <=> 2-Amino-5-oxocyclohex-1-enecarbonyl-CoA + H2O + 2 NADP+ (R03999, EC 1.14.13.40). Catalysed by anthraniloyl-CoA monooxygenase: IAG42_08195.
* Thiosulfate <=> Sulfite. Thiosulfate + Cyanide ion <=> Sulfite + Thiocyanate (R01931, EC 2.8.1.1). Catalysed by thiosulfate/3-mercaptopyruvate sulfurtransferase: IAG42_08470, IAG42_16380.
* Parapyruvate <=> Pyruvate. Parapyruvate <=> 2 Pyruvate (R00008, EC 4.1.3.17). Catalysed by 4-hydroxy-4-methyl-2-oxoglutarate aldolase: IAG42_23325.
* Carbamoyl phosphate <=> Ammonia + CO2. ATP + Ammonia + HCO3- <=> ADP + Carbamoyl phosphate + H2O (R00150, EC 2.7.2.2). Catalysed by carbamate kinase: IAG42_04910, IAG42_32865.
* D-Glucose 1-phosphate <=> UDP-glucose. UTP + D-Glucose 1-phosphate <=> Diphosphate + UDP-glucose (R00289, EC 2.7.7.9). Catalysed by UTP--glucose-1-phosphate uridylyltransferase: galU (IAG42_20405), galU (IAG42_24350).
* UDP-glucose <=> UDP-glucuronate. UDP-glucose + H2O + 2 NAD+ <=> UDP-glucuronate + 2 NADH + 2 H+ (R00286, EC 1.1.1.22). Catalysed by UDPglucose 6-dehydrogenase: IAG42_21120, IAG42_32650.
* 4-Carboxy-4-hydroxy-2-oxoadipate <=> Pyruvate + Oxaloacetate. 4-Carboxy-4-hydroxy-2-oxoadipate <=> Oxaloacetate + Pyruvate (R00350, EC 4.1.3.17). Catalysed by 4-hydroxy-4-methyl-2-oxoglutarate aldolase: IAG42_23325.
* O-Phospho-L-serine <=> L-Serine. O-Phospho-L-serine + H2O <=> L-Serine + Orthophosphate (R00582, EC 3.1.3.3). Catalysed by phosphoserine phosphatase: serB (IAG42_27800).
* (R)-Lactate <=> Pyruvate. (R)-Lactate + NAD+ <=> Pyruvate + NADH + H+ (R00704, EC 1.1.1.28). Catalysed by D-lactate dehydrogenase: IAG42_26025.
* Ethanol <=> Acetaldehyde. Ethanol + NADP+ <=> Acetaldehyde + NADPH + H+ (R00746, EC 1.1.1.2). Catalysed by alcohol dehydrogenase (NADP+): IAG42_12990.
* Ethanol <=> Acetaldehyde. Ethanol + NAD+ <=> Acetaldehyde + NADH + H+ (R00754, EC 1.1.1.1). Catalysed by S-(hydroxymethyl)glutathione dehydrogenase / alcohol dehydrogenase: IAG42_25120; alcohol dehydrogenase, propanol-preferring: IAG42_01820, IAG42_31455.
* D-Fructose 1-phosphate <=> Glycerone phosphate. D-Fructose 1-phosphate <=> Glycerone phosphate + D-Glyceraldehyde (R02568, EC 4.1.2.13). Catalysed by fructose-bisphosphate aldolase, class II: fbaA, IAG42_31860.
* alpha-D-Glucose <=> beta-D-Glucose (R01602, EC 5.1.3.3). Catalysed by aldose 1-epimerase: IAG42_18790, IAG42_24495, IAG42_24560, IAG42_33895.
* D-Glucono-1,5-lactone <=> D-Gluconic acid. D-Glucono-1,5-lactone + H2O <=> D-Gluconic acid (R01519, EC 3.1.1.17). Catalysed by gluconolactonase: IAG42_13440.
* beta-D-Glucose <=> beta-D-Glucose 6-phosphate. ATP + beta-D-Glucose <=> ADP + beta-D-Glucose 6-phosphate (R01600, EC 2.7.1.2). Catalysed by glucokinase: IAG42_06755, IAG42_15965, IAG42_25985, IAG42_31765.
* beta-D-Glucose <=> beta-D-Glucose 6-phosphate. Polyphosphate + beta-D-Glucose <=> Polyphosphate + beta-D-Glucose 6-phosphate (R02187, EC 2.7.1.63). Catalysed by polyphosphate glucokinase: IAG42_12470.
* alpha-D-Glucose <=> alpha-D-Glucose 6-phosphate. ATP + alpha-D-Glucose <=> ADP + alpha-D-Glucose 6-phosphate (R01786, EC 2.7.1.2). Catalysed by glucokinase: IAG42_06755, IAG42_15965, IAG42_25985, IAG42_31765.
* alpha-D-Glucose <=> alpha-D-Glucose 6-phosphate. Polyphosphate + alpha-D-Glucose <=> Polyphosphate + alpha-D-Glucose 6-phosphate (R02189, EC 2.7.1.63). Catalysed by polyphosphate glucokinase: IAG42_12470.
* D-Glucose 1-phosphate <=> alpha-D-Glucose 6-phosphate (R00959, EC 5.4.2.2). Catalysed by phosphoglucomutase: IAG42_01900.
* Butanal <=> Butanoyl-CoA. Butanal + CoA + NAD+ <=> Butanoyl-CoA + NADH + H+ (R01172, EC 1.2.1.10). Catalysed by acetaldehyde dehydrogenase: IAG42_26615.
* Butanoyl-CoA <=> Crotonoyl-CoA. Butanoyl-CoA + NAD+ <=> Crotonoyl-CoA + NADH + H+ (R01171, EC 1.3.1.44). Catalysed by enoyl-[acyl-carrier protein] reductase / trans-2-enoyl-CoA reductase (NAD+): fabV (IAG42_02765).
* Butanoyl-CoA <=> Crotonoyl-CoA. Butanoyl-CoA + NADP+ <=> Crotonoyl-CoA + NADPH + H+ (R09738, EC 1.3.1.86). Catalysed by crotonyl-CoA reductase: ccrA (IAG42_06400).
* myo-Inositol <=> 2,4,6/3,5-Pentahydroxycyclohexanone. myo-Inositol + NAD+ <=> 2,4,6/3,5-Pentahydroxycyclohexanone + NADH + H+ (R01183, EC 1.1.1.18). Catalysed by myo-inositol 2-dehydrogenase / D-chiro-inositol 1-dehydrogenase: IAG42_06785.
* 2,4,6/3,5-Pentahydroxycyclohexanone <=> 3D-3,5/4-Trihydroxycyclohexane-1,2-dione. 2,4,6/3,5-Pentahydroxycyclohexanone <=> 3D-3,5/4-Trihydroxycyclohexane-1,2-dione + H2O (R02782, EC 4.2.1.44). Catalysed by inosose dehydratase: IAG42_23015.
* 3D-3,5/4-Trihydroxycyclohexane-1,2-dione <=> 5-Deoxy-D-glucuronate. 3D-3,5/4-Trihydroxycyclohexane-1,2-dione + H2O <=> 5-Deoxy-D-glucuronate (R08603, EC 3.7.1.22). Catalysed by 3D-(3,5/4)-trihydroxycyclohexane-1,2-dione acylhydrolase (decyclizing): iolD (IAG42_23035).
* 5-Deoxy-D-glucuronate <=> 2-Deoxy-5-keto-D-gluconic acid (R08503, EC 5.3.1.30). Catalysed by 5-deoxy-glucuronate isomerase: iolB (IAG42_23030).
* 4-Methoxybenzoate <=> 4-Hydroxybenzoate. 4-Methoxybenzoate + Reduced acceptor + Oxygen <=> 4-Hydroxybenzoate + Formaldehyde + Acceptor + H2O (R01306, EC 1.14.99.15). Catalysed by 4-methoxybenzoate monooxygenase (O-demethylating): IAG42_02270.
* Benzoyl phosphate <=> Benzoate. Benzoyl phosphate + H2O <=> Benzoate + Orthophosphate (R01421, EC 3.6.1.7). Catalysed by acylphosphatase: IAG42_09735.
* Cholesterol <=> Cholest-4-en-3-one. Cholesterol + Oxygen <=> Cholest-4-en-3-one + Hydrogen peroxide (R01459, EC 1.1.3.6). Catalysed by cholesterol oxidase: IAG42_13865, IAG42_23125, IAG42_32740.

The pathway described above: Microbial metabolism in diverse environments - Streptomyces xanthii
KEGG pathway sxn01120
